Pathway: Metabolic pathways - Pandoraea vervacti (part 5 of 9)
KEGG pathway pve01100
Organism: Pandoraea vervacti (Prokaryotes > Bacteria > Betaproteobacteria > Pandoraea)
The steps and any description are KEGG's general ones. This genome's genes are matched to them by orthology.

C5 isoprenoid biosynthesis, non-mevalonate pathway (module M00096, partly present):
6. 2-C-Methyl-D-erythritol 2,4-cyclodiphosphate <=> 1-Hydroxy-2-methyl-2-butenyl 4-diphosphate. 2-C-Methyl-D-erythritol 2,4-cyclodiphosphate + 2 Reduced ferredoxin <=> 1-Hydroxy-2-methyl-2-butenyl 4-diphosphate + H2O + 2 Oxidized ferredoxin (R08689, EC 1.17.7.1). Catalysed by (E)-4-hydroxy-3-methylbut-2-enyl-diphosphate synthase: UC34_09820. Alternatively: 1-Hydroxy-2-methyl-2-butenyl 4-diphosphate + H2O + Oxidized flavodoxin <=> 2-C-Methyl-D-erythritol 2,4-cyclodiphosphate + Reduced flavodoxin (R10859, EC 1.17.7.3). Catalysed by (E)-4-hydroxy-3-methylbut-2-enyl-diphosphate synthase: UC34_09820.
7. 1-Hydroxy-2-methyl-2-butenyl 4-diphosphate <=> Isopentenyl diphosphate. 1-Hydroxy-2-methyl-2-butenyl 4-diphosphate + 2 Reduced ferredoxin + 2 H+ <=> Isopentenyl diphosphate + 2 Oxidized ferredoxin + H2O (R05884, EC 1.17.7.4). Catalysed by 4-hydroxy-3-methylbut-2-en-1-yl diphosphate reductase: UC34_07385, UC34_19215.
8. Isopentenyl diphosphate <=> Dimethylallyl diphosphate. Reaction R01123. No gene is listed for this step.

De novo pyrimidine biosynthesis, glutamine (+ PRPP) => UMP (module M00051, partly present):
1. L-Glutamine <=> Carbamoyl phosphate. 2 ATP + L-Glutamine + HCO3- + H2O <=> 2 ADP + Orthophosphate + L-Glutamate + Carbamoyl phosphate (R00575, EC 6.3.5.5). Catalysed by carbamoyl-phosphate synthase large subunit: UC34_16515; carbamoyl-phosphate synthase small subunit: UC34_16525.
2. Carbamoyl phosphate <=> N-Carbamoyl-L-aspartate. Carbamoyl phosphate + L-Aspartate <=> Orthophosphate + N-Carbamoyl-L-aspartate (R01397, EC 2.1.3.2). Catalysed by aspartate carbamoyltransferase catalytic subunit: UC34_16955, UC34_20915.
3. N-Carbamoyl-L-aspartate <=> (S)-Dihydroorotate. (S)-Dihydroorotate + H2O <=> N-Carbamoyl-L-aspartate (R01993, EC 3.5.2.3). Catalysed by dihydroorotase: UC34_04465, UC34_20910.
4. (S)-Dihydroorotate <=> Orotate. (S)-Dihydroorotate + Quinone <=> Orotate + Hydroquinone (R01868, EC 1.3.5.2). Catalysed by dihydroorotate dehydrogenase: UC34_10005. Alternatively: (S)-Dihydroorotate + NAD+ <=> Orotate + H+ + NADH (R01869, EC 1.3.1.14). Catalysed by dihydroorotate dehydrogenase electron transfer subunit: UC34_07140, UC34_08360; dihydroorotate dehydrogenase (NAD+) catalytic subunit: UC34_08355.
5. Orotate + 5-Phospho-alpha-D-ribose 1-diphosphate <=> Orotidine 5'-phosphate. Orotidine 5'-phosphate + Diphosphate <=> Orotate + 5-Phospho-alpha-D-ribose 1-diphosphate (R01870, EC 2.4.2.10). Catalysed by orotate phosphoribosyltransferase: UC34_23305.
6. Orotidine 5'-phosphate <=> UMP. Orotidine 5'-phosphate <=> UMP + CO2 (R00965, EC 4.1.1.23). Catalysed by orotidine-5'-phosphate decarboxylase: UC34_21440.

Pimeloyl-ACP biosynthesis, BioC-BioH pathway, malonyl-ACP => pimeloyl-ACP (module M00572, partly present):
1. Malonyl-[acyl-carrier protein] <=> Malonyl-[acp] methyl ester. S-Adenosyl-L-methionine + Malonyl-[acyl-carrier protein] <=> S-Adenosyl-L-homocysteine + Malonyl-[acp] methyl ester (R09543, EC 2.1.1.197). Catalysed by malonyl-CoA O-methyltransferase: UC34_02655.
2. Malonyl-[acp] methyl ester <=> 3-Ketoglutaryl-[acp] methyl ester. Malonyl-[acp] methyl ester + Malonyl-[acyl-carrier protein] <=> 3-Ketoglutaryl-[acp] methyl ester + CO2 + Acyl-carrier protein (R10115, EC 2.3.1.179, 2.3.1.41). Catalysed by 3-oxoacyl-[acyl-carrier-protein] synthase I: UC34_13695, UC34_13720; 3-oxoacyl-[acyl-carrier-protein] synthase II: UC34_13710, UC34_20225.
3. 3-Ketoglutaryl-[acp] methyl ester <=> 3-Hydroxyglutaryl-[acp] methyl ester. 3-Ketoglutaryl-[acp] methyl ester + NADPH + H+ <=> 3-Hydroxyglutaryl-[acp] methyl ester + NADP+ (R10116, EC 1.1.1.100). Catalysed by 3-oxoacyl-[acyl-carrier protein] reductase: UC34_03515, fabG, UC34_10390, UC34_12370, UC34_13705, UC34_13905, UC34_15835, UC34_17440, UC34_18770, UC34_19350.
4. 3-Hydroxyglutaryl-[acp] methyl ester <=> Enoylglutaryl-[acp] methyl ester. 3-Hydroxyglutaryl-[acp] methyl ester <=> Enoylglutaryl-[acp] methyl ester + H2O (R10117, EC 4.2.1.59). Catalysed by 3-hydroxyacyl-[acyl-carrier-protein] dehydratase: UC34_11115.
5. Enoylglutaryl-[acp] methyl ester <=> Glutaryl-[acp] methyl ester. Reaction R10118. No gene is listed for this step.
6. Glutaryl-[acp] methyl ester <=> 3-Ketopimeloyl-[acp] methyl ester. Glutaryl-[acp] methyl ester + Malonyl-[acyl-carrier protein] <=> 3-Ketopimeloyl-[acp] methyl ester + CO2 + Acyl-carrier protein (R10119, EC 2.3.1.179, 2.3.1.41). Catalysed by 3-oxoacyl-[acyl-carrier-protein] synthase I: UC34_13695, UC34_13720; 3-oxoacyl-[acyl-carrier-protein] synthase II: UC34_13710, UC34_20225.
7. 3-Ketopimeloyl-[acp] methyl ester <=> 3-Hydroxypimeloyl-[acp] methyl ester. 3-Ketopimeloyl-[acp] methyl ester + NADPH + H+ <=> 3-Hydroxypimeloyl-[acp] methyl ester + NADP+ (R10120, EC 1.1.1.100). Catalysed by 3-oxoacyl-[acyl-carrier protein] reductase: UC34_03515, fabG, UC34_10390, UC34_12370, UC34_13705, UC34_13905, UC34_15835, UC34_17440, UC34_18770, UC34_19350.
8. 3-Hydroxypimeloyl-[acp] methyl ester <=> Enoylpimeloyl-[acp] methyl ester. 3-Hydroxypimeloyl-[acp] methyl ester <=> Enoylpimeloyl-[acp] methyl ester + H2O (R10121, EC 4.2.1.59). Catalysed by 3-hydroxyacyl-[acyl-carrier-protein] dehydratase: UC34_11115.
9. Enoylpimeloyl-[acp] methyl ester <=> Pimeloyl-[acyl-carrier protein] methyl ester. Reaction R10122. No gene is listed for this step.
10. Pimeloyl-[acyl-carrier protein] methyl ester <=> Pimeloyl-[acyl-carrier protein]. Reaction R09725. No gene is listed for this step.

Phenylacetate degradation, phenylaxetate => acetyl-CoA/succinyl-CoA (module M00878, partly present):
1. Phenylacetic acid <=> Phenylacetyl-CoA. ATP + Phenylacetic acid + CoA <=> AMP + Diphosphate + Phenylacetyl-CoA (R02539, EC 6.2.1.30). Catalysed by phenylacetate-CoA ligase: UC34_21875.
2. Phenylacetyl-CoA <=> 2-(1,2-Epoxy-1,2-dihydrophenyl)acetyl-CoA. Phenylacetyl-CoA + Oxygen + NADPH + H+ <=> 2-(1,2-Epoxy-1,2-dihydrophenyl)acetyl-CoA + H2O + NADP+ (R09838, EC 1.14.13.149). Catalysed by ring-1,2-phenylacetyl-CoA epoxidase subunit PaaA: UC34_23240; ring-1,2-phenylacetyl-CoA epoxidase subunit PaaB: UC34_23245; ring-1,2-phenylacetyl-CoA epoxidase subunit PaaC: UC34_23250; ring-1,2-phenylacetyl-CoA epoxidase subunit PaaD: UC34_23255; ring-1,2-phenylacetyl-CoA epoxidase subunit PaaE: UC34_23260.
3. 2-(1,2-Epoxy-1,2-dihydrophenyl)acetyl-CoA <=> 2-Oxepin-2(3H)-ylideneacetyl-CoA (R09837, EC 5.3.3.18). Catalysed by 2-(1,2-epoxy-1,2-dihydrophenyl)acetyl-CoA isomerase: UC34_06790, UC34_21865.
4. 2-Oxepin-2(3H)-ylideneacetyl-CoA <=> 3-Oxo-5,6-dehydrosuberyl-CoA semialdehyde. Reaction R09836. No gene is listed for this step.
5. 3-Oxo-5,6-dehydrosuberyl-CoA semialdehyde <=> 3-Oxo-5,6-dehydrosuberyl-CoA. Reaction R09820. No gene is listed for this step.
6. 3-Oxo-5,6-dehydrosuberyl-CoA <=> 5-Carboxy-2-pentenoyl-CoA. 3-Oxo-5,6-dehydrosuberyl-CoA + CoA <=> 5-Carboxy-2-pentenoyl-CoA + Acetyl-CoA (R09839, EC 2.3.1.223). Catalysed by 2-(1,2-epoxy-1,2-dihydrophenyl)acetyl-CoA isomerase: UC34_06790, UC34_21865.
7. 5-Carboxy-2-pentenoyl-CoA <=> (3S)-3-Hydroxyadipyl-CoA. 5-Carboxy-2-pentenoyl-CoA + H2O <=> (3S)-3-Hydroxyadipyl-CoA (R06942, EC 4.2.1.17). Catalysed by enoyl-CoA hydratase: UC34_21850.
8. (3S)-3-Hydroxyadipyl-CoA <=> 3-Oxoadipyl-CoA. (3S)-3-Hydroxyadipyl-CoA + NAD+ <=> 3-Oxoadipyl-CoA + NADH + H+ (R06941, EC 1.1.1.157). Catalysed by 3-hydroxybutyryl-CoA dehydrogenase: UC34_02035, UC34_09270.
9. 3-Oxoadipyl-CoA <=> Succinyl-CoA. Succinyl-CoA + Acetyl-CoA <=> CoA + 3-Oxoadipyl-CoA (R00829, EC 2.3.1.16). Catalysed by acetyl-CoA acyltransferase: UC34_06780, UC34_06975, UC34_04410, UC34_12325.

NAD biosynthesis, tryptophan => quinolinate => NAD (module M00912, partly present):
1. L-Tryptophan <=> L-Formylkynurenine. L-Tryptophan + Oxygen <=> L-Formylkynurenine (R00678, EC 1.13.11.11). Catalysed by tryptophan 2,3-dioxygenase: UC34_17875.
2. L-Formylkynurenine <=> L-Kynurenine. L-Formylkynurenine + H2O <=> Formate + L-Kynurenine (R01959, EC 3.5.1.9). Catalysed by arylformamidase: UC34_17865.
3. L-Kynurenine <=> 3-Hydroxy-L-kynurenine. Reaction R01960. No gene is listed for this step.
4. 3-Hydroxy-L-kynurenine <=> 3-Hydroxyanthranilate. 3-Hydroxy-L-kynurenine + H2O <=> 3-Hydroxyanthranilate + L-Alanine (R02668, EC 3.7.1.3). Catalysed by kynureninase: UC34_17870.
5. 3-Hydroxyanthranilate <=> 2-Amino-3-carboxymuconate semialdehyde. 3-Hydroxyanthranilate + Oxygen <=> 2-Amino-3-carboxymuconate semialdehyde (R02665, EC 1.13.11.6). Catalysed by 3-hydroxyanthranilate 3,4-dioxygenase: UC34_17040.
6. 2-Amino-3-carboxymuconate semialdehyde <=> Quinolinate. Quinolinate + H2O <=> 2-Amino-3-carboxymuconate semialdehyde (R04293). Non-enzymatic.
7. Quinolinate <=> Nicotinate D-ribonucleotide. Reaction R03348 (UC34_19245), as in step 3 of module M00115.
8. Nicotinate D-ribonucleotide <=> Deamino-NAD+. Reaction R03005 (UC34_18810), as in step 4 of module M00115.
9. Deamino-NAD+ <=> NAD+. Reaction R00257 (UC34_06715), as in step 5 of module M00115.

Shikimate pathway, phosphoenolpyruvate + erythrose-4P => chorismate (module M00022, partly present):
1. Phosphoenolpyruvate + D-Erythrose 4-phosphate <=> 2-Dehydro-3-deoxy-D-arabino-heptonate 7-phosphate. Phosphoenolpyruvate + D-Erythrose 4-phosphate + H2O <=> 2-Dehydro-3-deoxy-D-arabino-heptonate 7-phosphate + Orthophosphate (R01826, EC 2.5.1.54). Catalysed by 3-deoxy-7-phosphoheptulonate synthase: UC34_19780.
2. 2-Dehydro-3-deoxy-D-arabino-heptonate 7-phosphate <=> 3-Dehydroquinate. 2-Dehydro-3-deoxy-D-arabino-heptonate 7-phosphate <=> 3-Dehydroquinate + Orthophosphate (R03083, EC 4.2.3.4). Catalysed by 3-dehydroquinate synthase: UC34_22750.
3. 3-Dehydroquinate <=> 3-Dehydroshikimate. 3-Dehydroquinate <=> 3-Dehydroshikimate + H2O (R03084, EC 4.2.1.10). Catalysed by 3-dehydroquinate dehydratase II: UC34_05245, UC34_21500.
4. 3-Dehydroshikimate <=> Shikimate. Shikimate + NADP+ <=> 3-Dehydroshikimate + NADPH + H+ (R02413, EC 1.1.1.25). Catalysed by shikimate dehydrogenase: UC34_21460.
5. Shikimate <=> Shikimate 3-phosphate. Reaction R02412. No gene is listed for this step.
6. Shikimate 3-phosphate <=> 5-O-(1-Carboxyvinyl)-3-phosphoshikimate. Phosphoenolpyruvate + Shikimate 3-phosphate <=> Orthophosphate + 5-O-(1-Carboxyvinyl)-3-phosphoshikimate (R03460, EC 2.5.1.19). Catalysed by 3-phosphoshikimate 1-carboxyvinyltransferase: UC34_06335.
7. 5-O-(1-Carboxyvinyl)-3-phosphoshikimate <=> Chorismate. 5-O-(1-Carboxyvinyl)-3-phosphoshikimate <=> Chorismate + Orthophosphate (R01714, EC 4.2.3.5). Catalysed by chorismate synthase: UC34_14960.

Leucine degradation, leucine => acetoacetate + acetyl-CoA (module M00036, partly present):
1. L-Leucine <=> 4-Methyl-2-oxopentanoate. L-Leucine + 2-Oxoglutarate <=> 4-Methyl-2-oxopentanoate + L-Glutamate (R01090, EC 2.6.1.42). Catalysed by branched-chain amino acid aminotransferase: UC34_03345.
2. 4-Methyl-2-oxopentanoate + Enzyme N6-(lipoyl)lysine => [Dihydrolipoyllysine-residue (2-methylpropanoyl)transferase] S-(3-methylbutanoyl)dihydrolipoyllysine. Reaction R07601 then R07602. No gene is listed for this step.
3. [Dihydrolipoyllysine-residue (2-methylpropanoyl)transferase] S-(3-methylbutanoyl)dihydrolipoyllysine <=> 3-Methylbutanoyl-CoA + Enzyme N6-(dihydrolipoyl)lysine. Reaction R04097. No gene is listed for this step.
4. Enzyme N6-(dihydrolipoyl)lysine <=> Enzyme N6-(lipoyl)lysine. Reaction R07618 (UC34_09945, UC34_14525), as in step 6 of module M00009.
5. From the product of step 3: 3-Methylbutanoyl-CoA <=> 3-Methylcrotonyl-CoA. 3-Methylbutanoyl-CoA + FAD <=> 3-Methylcrotonyl-CoA + FADH2 (R04095, EC 1.3.8.4, 1.3.8.7). Catalysed by acyl-CoA dehydrogenase: UC34_09250; isovaleryl-CoA dehydrogenase: UC34_02200.
6. 3-Methylcrotonyl-CoA <=> 3-Methylglutaconyl-CoA. ATP + 3-Methylcrotonyl-CoA + HCO3- <=> ADP + Orthophosphate + 3-Methylglutaconyl-CoA (R04138, EC 6.4.1.4). Catalysed by 3-methylcrotonyl-CoA carboxylase alpha subunit: UC34_02135; 3-methylcrotonyl-CoA carboxylase beta subunit: UC34_02165.
7. 3-Methylglutaconyl-CoA <=> (S)-3-Hydroxy-3-methylglutaryl-CoA. (S)-3-Hydroxy-3-methylglutaryl-CoA <=> 3-Methylglutaconyl-CoA + H2O (R02085, EC 4.2.1.18). Catalysed by methylglutaconyl-CoA hydratase: UC34_02160.
8. (S)-3-Hydroxy-3-methylglutaryl-CoA <=> Acetoacetate. (S)-3-Hydroxy-3-methylglutaryl-CoA <=> Acetyl-CoA + Acetoacetate (R01360, EC 4.1.3.4). Catalysed by hydroxymethylglutaryl-CoA lyase: UC34_02075, UC34_22020.

Tryptophan metabolism, tryptophan => kynurenine => 2-aminomuconate (module M00038, partly present):
1. L-Tryptophan <=> L-Formylkynurenine. Reaction R00678 (UC34_17875), as in step 1 of module M00912.
2. L-Formylkynurenine <=> L-Kynurenine. Reaction R01959 (UC34_17865), as in step 2 of module M00912.
3. L-Kynurenine <=> 3-Hydroxy-L-kynurenine. Reaction R01960. No gene is listed for this step.
4. 3-Hydroxy-L-kynurenine <=> 3-Hydroxyanthranilate. Reaction R02668 (UC34_17870), as in step 4 of module M00912.
5. 3-Hydroxyanthranilate <=> 2-Amino-3-carboxymuconate semialdehyde. Reaction R02665 (UC34_17040), as in step 5 of module M00912.
6. 2-Amino-3-carboxymuconate semialdehyde <=> 2-Aminomuconate semialdehyde. 2-Amino-3-carboxymuconate semialdehyde <=> 2-Aminomuconate semialdehyde + CO2 (R04323, EC 4.1.1.45). Catalysed by aminocarboxymuconate-semialdehyde decarboxylase: UC34_17045.
7. 2-Aminomuconate semialdehyde <=> 2-Aminomuconate. 2-Aminomuconate semialdehyde + NAD+ + H2O <=> 2-Aminomuconate + H+ + NADH (R03889, EC 1.2.1.32). Catalysed by aminomuconate-semialdehyde/2-hydroxymuconate-6-semialdehyde dehydrogenase: UC34_03315, UC34_17030.

Thiamine biosynthesis, prokaryotes, AIR (+ DXP/glycine) => TMP/TPP (module M00895, partly present):
1. Sulfur-carrier protein <=> Adenylyl-[sulfur-carrier protein]. Reaction R07459. No gene is listed for this step.
2. Adenylyl-[sulfur-carrier protein] <=> Thiocarboxy-[sulfur-carrier protein]. Reaction R07461. No gene is listed for this step.
3. New starting compound: Glycine <=> Iminoglycine. Glycine + Oxygen <=> Iminoglycine + Hydrogen peroxide (R07463, EC 1.4.3.19). Catalysed by glycine oxidase: UC34_22680.
4. 1-Deoxy-D-xylulose 5-phosphate + Iminoglycine + Thiocarboxy-[sulfur-carrier protein] <=> 2-[(2R,5Z)-2-Carboxy-4-methylthiazol-5(2H)-ylidene]ethyl phosphate. 1-Deoxy-D-xylulose 5-phosphate + Iminoglycine + Thiocarboxy-[sulfur-carrier protein] <=> 2-[(2R,5Z)-2-Carboxy-4-methylthiazol-5(2H)-ylidene]ethyl phosphate + Sulfur-carrier protein + 2 H2O (R10247, EC 2.8.1.10). Catalysed by thiazole synthase: UC34_22670.
5. 2-[(2R,5Z)-2-Carboxy-4-methylthiazol-5(2H)-ylidene]ethyl phosphate <=> 2-(2-Carboxy-4-methylthiazol-5-yl)ethyl phosphate. Reaction R09977. No gene is listed for this step.
6. New starting compound: Aminoimidazole ribotide <=> 4-Amino-2-methyl-5-(phosphooxymethyl)pyrimidine. Aminoimidazole ribotide + S-Adenosyl-L-methionine <=> 4-Amino-2-methyl-5-(phosphooxymethyl)pyrimidine + 5'-Deoxyadenosine + L-Methionine + Formate + CO (R03472, EC 4.1.99.17). Catalysed by phosphomethylpyrimidine synthase: UC34_18965.
7. 4-Amino-2-methyl-5-(phosphooxymethyl)pyrimidine <=> 4-Amino-5-hydroxymethyl-2-methylpyrimidine diphosphate. ATP + 4-Amino-2-methyl-5-(phosphooxymethyl)pyrimidine <=> ADP + 4-Amino-5-hydroxymethyl-2-methylpyrimidine diphosphate (R04509, EC 2.7.4.7). Catalysed by hydroxymethylpyrimidine/phosphomethylpyrimidine kinase: UC34_10945, UC34_20940.
8. 4-Amino-5-hydroxymethyl-2-methylpyrimidine diphosphate + 2-(2-Carboxy-4-methylthiazol-5-yl)ethyl phosphate <=> Thiamin monophosphate. 4-Amino-5-hydroxymethyl-2-methylpyrimidine diphosphate + 2-(2-Carboxy-4-methylthiazol-5-yl)ethyl phosphate <=> Thiamin monophosphate + Diphosphate + CO2 (R10712, EC 2.5.1.3). Catalysed by thiamine-phosphate pyrophosphorylase: UC34_22665.
9. Thiamin monophosphate <=> Thiamin diphosphate. ATP + Thiamin monophosphate <=> ADP + Thiamin diphosphate (R00617, EC 2.7.4.16). Catalysed by thiamine-monophosphate kinase: UC34_21415.

Pyridoxal phosphate biosynthesis, erythrose-4P => pyridoxal-P (module M00124, partly present):
1. D-Erythrose 4-phosphate <=> 4-Phospho-D-erythronate. Reaction R01825. No gene is listed for this step.
2. 4-Phospho-D-erythronate <=> 2-Oxo-3-hydroxy-4-phosphobutanoate. Reaction R04210. No gene is listed for this step.
3. 2-Oxo-3-hydroxy-4-phosphobutanoate <=> O-Phospho-4-hydroxy-L-threonine. O-Phospho-4-hydroxy-L-threonine + 2-Oxoglutarate <=> 2-Oxo-3-hydroxy-4-phosphobutanoate + L-Glutamate (R05085, EC 2.6.1.52). Catalysed by phosphoserine aminotransferase: UC34_06320.
4. O-Phospho-4-hydroxy-L-threonine <=> 2-Amino-3-oxo-4-phosphonooxybutyrate. O-Phospho-4-hydroxy-L-threonine + NAD+ <=> 2-Amino-3-oxo-4-phosphonooxybutyrate + NADH + H+ (R05681, EC 1.1.1.262). Catalysed by 4-hydroxythreonine-4-phosphate dehydrogenase: UC34_21235.
5. 2-Amino-3-oxo-4-phosphonooxybutyrate <=> 3-Amino-2-oxopropyl phosphate. 2-Amino-3-oxo-4-phosphonooxybutyrate <=> 3-Amino-2-oxopropyl phosphate + CO2 (R07406, EC 1.1.1.262). Catalysed by 4-hydroxythreonine-4-phosphate dehydrogenase: UC34_21235.
6. 3-Amino-2-oxopropyl phosphate <=> Pyridoxine phosphate. 3-Amino-2-oxopropyl phosphate + 1-Deoxy-D-xylulose 5-phosphate <=> Pyridoxine phosphate + Orthophosphate + 2 H2O (R05838, EC 2.6.99.2). Catalysed by pyridoxine 5-phosphate synthase: UC34_20170.
7. Pyridoxine phosphate <=> Pyridoxal phosphate. Pyridoxine phosphate + Oxygen <=> Hydrogen peroxide + Pyridoxal phosphate (R00278, EC 1.4.3.5). Catalysed by pyridoxamine 5'-phosphate oxidase: UC34_17770.

Pyrimidine degradation, uracil => beta-alanine, thymine => 3-aminoisobutanoate (module M00046, partly present):
1. Uracil <=> 5,6-Dihydrouracil. Reaction R00978 or R00977. No gene is listed for this step.
2. 5,6-Dihydrouracil <=> 3-Ureidopropionate. 5,6-Dihydrouracil + H2O <=> 3-Ureidopropionate (R02269, EC 3.5.2.2). Catalysed by dihydropyrimidinase: UC34_02245.
3. 3-Ureidopropionate <=> beta-Alanine. 3-Ureidopropionate + H2O <=> beta-Alanine + CO2 + Ammonia (R00905, EC 3.5.1.6). Catalysed by beta-ureidopropionase / N-carbamoyl-L-amino-acid hydrolase: UC34_00705, UC34_03295, UC34_05070, UC34_08350.
4. New starting compound: Thymine <=> (R)-5,6-Dihydrothymine. Reaction R01415 or R11026. No gene is listed for this step.
5. (R)-5,6-Dihydrothymine <=> (R)-3-Ureidoisobutyrate. (R)-5,6-Dihydrothymine + H2O <=> (R)-3-Ureidoisobutyrate (R03055, EC 3.5.2.2). Catalysed by dihydropyrimidinase: UC34_02245.
6. (R)-3-Ureidoisobutyrate <=> (R)-3-Amino-2-methylpropanoate. (R)-3-Ureidoisobutyrate + H2O <=> (R)-3-Amino-2-methylpropanoate + CO2 + Ammonia (R04666, EC 3.5.1.6). Catalysed by beta-ureidopropionase / N-carbamoyl-L-amino-acid hydrolase: UC34_00705, UC34_03295, UC34_05070, UC34_08350.

Proline metabolism (module M00972, partly present):
1. L-Ornithine <=> L-Glutamate 5-semialdehyde. L-Ornithine + 2-Oxoglutarate <=> L-Glutamate 5-semialdehyde + L-Glutamate (R00667, EC 2.6.1.13). Catalysed by ornithine--oxo-acid transaminase: UC34_18680.
2. L-Glutamate 5-semialdehyde <=> (S)-1-Pyrroline-5-carboxylate. L-Glutamate 5-semialdehyde <=> (S)-1-Pyrroline-5-carboxylate + H2O (R03314). Non-enzymatic.
3. (S)-1-Pyrroline-5-carboxylate <=> L-Proline. L-Proline + NAD+ <=> (S)-1-Pyrroline-5-carboxylate + NADH + H+ (R01248, EC 1.5.1.2). Catalysed by pyrroline-5-carboxylate reductase: UC34_19830. Alternatively: Reaction R01251 (UC34_19830), as in step 4 of module M00015.
4. L-Proline <=> (S)-1-Pyrroline-5-carboxylate. Reaction R01253 (putA), as in step 1 of module M00970.

Polyamine biosynthesis, arginine => agmatine => putrescine => spermidine (module M00133, partly present):
1. L-Arginine <=> Agmatine. L-Arginine <=> Agmatine + CO2 (R00566, EC 4.1.1.19). Catalysed by arginine decarboxylase: UC34_06580.
2. Agmatine <=> Putrescine. Agmatine + H2O <=> Putrescine + Urea (R01157, EC 3.5.3.11). Catalysed by agmatinase: UC34_03625.
3. New starting compound: S-Adenosyl-L-methionine <=> S-Adenosylmethioninamine. Reaction R00178. No gene is listed for this step.
4. S-Adenosylmethioninamine + Putrescine <=> Spermidine. S-Adenosylmethioninamine + Putrescine <=> 5'-Methylthioadenosine + Spermidine (R01920, EC 2.5.1.16). Catalysed by spermidine synthase: UC34_12105, UC34_21365.

C1-unit interconversion, prokaryotes (module M00140, partly present):
1. Tetrahydrofolate <=> 5,10-Methylenetetrahydrofolate. Reaction R00945 (glyA), as in step 6 of module M00532.
2. 5,10-Methylenetetrahydrofolate <=> 5,10-Methenyltetrahydrofolate. 5,10-Methylenetetrahydrofolate + NADP+ <=> 5,10-Methenyltetrahydrofolate + NADPH (R01220, EC 1.5.1.5). Catalysed by methylenetetrahydrofolate dehydrogenase (NADP+) / methenyltetrahydrofolate cyclohydrolase: UC34_09915.
3. 5,10-Methenyltetrahydrofolate <=> 10-Formyltetrahydrofolate. 5,10-Methenyltetrahydrofolate + H2O <=> 10-Formyltetrahydrofolate + H+ (R01655, EC 3.5.4.9). Catalysed by methylenetetrahydrofolate dehydrogenase (NADP+) / methenyltetrahydrofolate cyclohydrolase: UC34_09915.
4. 10-Formyltetrahydrofolate <=> Tetrahydrofolate. Reaction R00943. No gene is listed for this step.

Isoleucine biosynthesis, pyruvate => 2-oxobutanoate (module M00535, partly present):
1. Pyruvate <=> (R)-2-Methylmalate. Reaction R07399. No gene is listed for this step.
2. (R)-2-Methylmalate <=> 2-Methylmaleate. (R)-2-Methylmalate <=> 2-Methylmaleate + H2O (R03896, EC 4.2.1.35). Catalysed by 3-isopropylmalate/(R)-2-methylmalate dehydratase large subunit: UC34_08615, UC34_09380, UC34_16945; 3-isopropylmalate/(R)-2-methylmalate dehydratase small subunit: UC34_09390.
3. 2-Methylmaleate <=> D-erythro-3-Methylmalate. 2-Methylmaleate + H2O <=> D-erythro-3-Methylmalate (R03898, EC 4.2.1.35). Catalysed by 3-isopropylmalate/(R)-2-methylmalate dehydratase large subunit: UC34_08615, UC34_09380, UC34_16945; 3-isopropylmalate/(R)-2-methylmalate dehydratase small subunit: UC34_09390.
4. D-erythro-3-Methylmalate <=> 2-Oxobutanoate. 2-Oxobutanoate + CO2 + NADH + H+ <=> D-erythro-3-Methylmalate + NAD+ (R00994, EC 1.1.1.85). Catalysed by 3-isopropylmalate dehydrogenase: UC34_09395.

Und-P-alpha-L-Ara4N biosynthesis, UDP-Glc => UDP-L-Ara4FN => Und-P-alpha-L-Ara4N (module M00761, partly present):
1. UDP-glucose <=> UDP-glucuronate. UDP-glucose + H2O + 2 NAD+ <=> UDP-glucuronate + 2 NADH + 2 H+ (R00286, EC 1.1.1.22). Catalysed by UDPglucose 6-dehydrogenase: UC34_06370.
2. UDP-glucuronate <=> UDP-L-Ara4O. Reaction R07658. No gene is listed for this step.
3. UDP-L-Ara4O <=> UDP-L-Ara4N. Reaction R07659. No gene is listed for this step.
4. UDP-L-Ara4N <=> UDP-L-Ara4FN. Reaction R07660. No gene is listed for this step.
5. UDP-L-Ara4FN <=> Undecaprenyl phosphate alpha-L-Ara4FN. UDP-L-Ara4FN + di-trans,poly-cis-Undecaprenyl phosphate <=> Undecaprenyl phosphate alpha-L-Ara4FN + UDP (R07661, EC 2.4.2.53). Catalysed by undecaprenyl-phosphate 4-deoxy-4-formamido-L-arabinose transferase: UC34_10795.
6. Undecaprenyl phosphate alpha-L-Ara4FN <=> Undecaprenyl phosphate alpha-L-Ara4N. Undecaprenyl phosphate alpha-L-Ara4FN + H2O <=> Undecaprenyl phosphate alpha-L-Ara4N + Formate (R07662, EC 3.5.1.-). Catalysed by undecaprenyl phosphate-alpha-L-ara4FN deformylase: UC34_10785.

Trehalose biosynthesis, D-glucose-1P => trehalose (module M00565, partly present):
1. D-Glucose 1-phosphate <=> ADP-glucose. Reaction R00948. No gene is listed for this step.
2. ADP-glucose <=> Amylose. Reaction R02421. No gene is listed for this step.
3. Amylose <=> Starch (R02110, EC 2.4.1.18). Catalysed by 1,4-alpha-glucan branching enzyme: UC34_12420.
4. Starch <=> Maltodextrin. Reaction R11261. No gene is listed for this step.
5. Maltodextrin <=> 1-alpha-D-[(1->4)-alpha-D-Glucosyl](n-1)-alpha-D-glucopyranoside (R01824, EC 5.4.99.15). Catalysed by (1->4)-alpha-D-glucan 1-alpha-D-glucosylmutase: UC34_12440.
6. 1-alpha-D-[(1->4)-alpha-D-Glucosyl](n-1)-alpha-D-glucopyranoside <=> alpha,alpha-Trehalose. 1-alpha-D-[(1->4)-alpha-D-Glucosyl](n-1)-alpha-D-glucopyranoside + H2O <=> alpha,alpha-Trehalose + Maltodextrin (R11256, EC 3.2.1.141). Catalysed by maltooligosyltrehalose trehalohydrolase: UC34_12430.

dTDP-L-Rha biosynthesis, Glc-1P => dTDP-L-Rha (module M00793, partly present):
1. D-Glucose 1-phosphate <=> dTDP-glucose. dTTP + D-Glucose 1-phosphate <=> Diphosphate + dTDP-glucose (R02328, EC 2.7.7.24). Catalysed by glucose-1-phosphate thymidylyltransferase: UC34_18875.
2. dTDP-glucose <=> dTDP-4-oxo-6-deoxy-D-glucose. Reaction R06513. No gene is listed for this step.
3. dTDP-4-oxo-6-deoxy-D-glucose <=> dTDP-4-dehydro-beta-L-rhamnose (R06514, EC 5.1.3.13). Catalysed by dTDP-4-dehydrorhamnose 3,5-epimerase: UC34_18870.
4. dTDP-4-dehydro-beta-L-rhamnose <=> dTDP-L-rhamnose. dTDP-L-rhamnose + NADP+ <=> dTDP-4-dehydro-beta-L-rhamnose + NADPH + H+ (R02777, EC 1.1.1.133). Catalysed by dTDP-4-dehydrorhamnose reductase: UC34_10335, UC34_23495.

Ectoine degradation, ectoine => aspartate (module M00919, partly present):
1. Ectoine <=> N(alpha)-Acetyl-L-2,4-diaminobutyrate. Reaction R09800. No gene is listed for this step.
2. N(alpha)-Acetyl-L-2,4-diaminobutyrate <=> L-2,4-Diaminobutanoate. N(alpha)-Acetyl-L-2,4-diaminobutyrate + H2O <=> L-2,4-Diaminobutanoate + Acetate (R09801, EC 3.5.1.125). Catalysed by N2-acetyl-L-2,4-diaminobutanoate deacetylase: UC34_18660.
3. L-2,4-Diaminobutanoate <=> L-Aspartate 4-semialdehyde. L-Glutamate + L-Aspartate 4-semialdehyde <=> 2-Oxoglutarate + L-2,4-Diaminobutanoate (R06977, EC 2.6.1.76). Catalysed by L-2,4-diaminobutyrate transaminase: UC34_05105.
4. L-Aspartate 4-semialdehyde <=> L-Aspartate. L-Aspartate 4-semialdehyde + NAD+ + H2O <=> L-Aspartate + NADH + H+ (R09805, EC 1.2.1.-). Catalysed by aspartate-semialdehyde dehydrogenase: UC34_05110.

Thiamine salvage pathway, HMP/HET => TMP (module M00899, partly present):
1. 5-(2-Hydroxyethyl)-4-methylthiazole <=> 4-Methyl-5-(2-phosphooxyethyl)thiazole. Reaction R04448. No gene is listed for this step.
2. New starting compound: 4-Amino-5-hydroxymethyl-2-methylpyrimidine <=> 4-Amino-2-methyl-5-(phosphooxymethyl)pyrimidine. ATP + 4-Amino-5-hydroxymethyl-2-methylpyrimidine <=> ADP + 4-Amino-2-methyl-5-(phosphooxymethyl)pyrimidine (R03471, EC 2.7.1.49). Catalysed by hydroxymethylpyrimidine/phosphomethylpyrimidine kinase: UC34_10945, UC34_20940.
3. 4-Amino-2-methyl-5-(phosphooxymethyl)pyrimidine <=> 4-Amino-5-hydroxymethyl-2-methylpyrimidine diphosphate. Reaction R04509 (UC34_10945, UC34_20940), as in step 7 of module M00895.
4. 4-Amino-5-hydroxymethyl-2-methylpyrimidine diphosphate + 4-Methyl-5-(2-phosphooxyethyl)thiazole <=> Thiamin monophosphate. 4-Amino-5-hydroxymethyl-2-methylpyrimidine diphosphate + 4-Methyl-5-(2-phosphooxyethyl)thiazole <=> Diphosphate + Thiamin monophosphate (R03223, EC 2.5.1.3). Catalysed by thiamine-phosphate pyrophosphorylase: UC34_22665.

Dimethylsulfoniopropionate (DMSP) degradation, demethylation pathway, DMSP => methanethiol (module M00990, partly present):
1. S,S-Dimethyl-beta-propiothetin <=> 3-(Methylthio)propanoate. Reaction R10333. No gene is listed for this step.
2. 3-(Methylthio)propanoate <=> 3-(Methylthio)propanoyl-CoA. ATP + 3-(Methylthio)propanoate + CoA <=> AMP + Diphosphate + 3-(Methylthio)propanoyl-CoA (R10820, EC 6.2.1.44). Catalysed by 3-(methylthio)propionyl---CoA ligase: UC34_13770.
3. 3-(Methylthio)propanoyl-CoA <=> 3-(Methylthio)acryloyl-CoA. 3-(Methylthio)propanoyl-CoA + Acceptor <=> 3-(Methylthio)acryloyl-CoA + Reduced acceptor (R11130, EC 1.3.99.41). Catalysed by 3-(methylsulfanyl)propanoyl-CoA dehydrogenase: UC34_04400, UC34_06430.
4. 3-(Methylthio)acryloyl-CoA <=> Methanethiol + Acetaldehyde. 3-(Methylthio)acryloyl-CoA + 2 H2O <=> Acetaldehyde + Methanethiol + CoA + CO2 (R10936, EC 4.2.1.155). Catalysed by (methylthio)acryloyl-CoA hydratase: UC34_13105.

C10-C20 isoprenoid biosynthesis, bacteria (module M00364, partly present):
1. Dimethylallyl diphosphate + Isopentenyl diphosphate <=> Geranyl diphosphate. Dimethylallyl diphosphate + Isopentenyl diphosphate <=> Diphosphate + Geranyl diphosphate (R01658, EC 2.5.1.1). Catalysed by farnesyl diphosphate synthase: UC34_15985.
2. Geranyl diphosphate + Isopentenyl diphosphate <=> trans,trans-Farnesyl diphosphate. Geranyl diphosphate + Isopentenyl diphosphate <=> Diphosphate + trans,trans-Farnesyl diphosphate (R02003, EC 2.5.1.10). Catalysed by farnesyl diphosphate synthase: UC34_15985.
3. trans,trans-Farnesyl diphosphate + Isopentenyl diphosphate <=> Geranylgeranyl diphosphate. Reaction R02061. No gene is listed for this step.

Methionine degradation (module M00035, partly present):
1. L-Methionine <=> S-Adenosyl-L-methionine. Orthophosphate + Diphosphate + S-Adenosyl-L-methionine <=> ATP + L-Methionine + H2O (R00177, EC 2.5.1.6). Catalysed by S-adenosylmethionine synthetase: UC34_01240.
2. S-Adenosyl-L-methionine <=> S-Adenosyl-L-homocysteine. Reaction R04858. No gene is listed for this step.
3. S-Adenosyl-L-homocysteine <=> L-Homocysteine. S-Adenosyl-L-homocysteine + H2O <=> Adenosine + L-Homocysteine (R00192, EC 3.13.2.1). Catalysed by adenosylhomocysteinase: UC34_01495.
4. L-Serine + L-Homocysteine <=> L-Cystathionine. Reaction R01290. No gene is listed for this step.

Galactose degradation, Leloir pathway, galactose => alpha-D-glucose-1P (module M00632, partly present):
1. D-Galactose <=> alpha-D-Galactose (R10619, EC 5.1.3.3). Catalysed by aldose 1-epimerase: UC34_21550.
2. alpha-D-Galactose <=> alpha-D-Galactose 1-phosphate. Reaction R01092. No gene is listed for this step.
3. alpha-D-Galactose 1-phosphate + UDP-glucose <=> UDP-alpha-D-galactose + D-Glucose 1-phosphate. Reaction R00955. No gene is listed for this step.
4. UDP-alpha-D-galactose <=> UDP-glucose. UDP-glucose <=> UDP-alpha-D-galactose (R00291, EC 5.1.3.2). Catalysed by UDP-glucose 4-epimerase: UC34_12565.

UDP-L-FucNAc biosynthesis, UDP-GlcNAc => UDP-L-FucNAc (module M00923, partly present):
1. UDP-N-acetyl-alpha-D-glucosamine <=> UDP-2-acetamido-2,6-dideoxy-beta-L-arabino-hexos-4-ulose. UDP-N-acetyl-alpha-D-glucosamine <=> UDP-2-acetamido-2,6-dideoxy-beta-L-arabino-hexos-4-ulose + H2O (R09697, EC 4.2.1.115). Catalysed by UDP-N-acetylglucosamine 4,6-dehydratase: UC34_23490.
2. UDP-2-acetamido-2,6-dideoxy-beta-L-arabino-hexos-4-ulose <=> UDP-2-acetamido-2,6-dideoxy-beta-L-lyxo-4-hexulose. Reaction R12553. No gene is listed for this step.
3. UDP-2-acetamido-2,6-dideoxy-beta-L-lyxo-4-hexulose <=> UDP-2-acetamido-2,6-dideoxy-beta-L-talose. Reaction R12552. No gene is listed for this step.
4. UDP-2-acetamido-2,6-dideoxy-beta-L-talose <=> UDP-N-acetyl-beta-L-fucosamine (R10676, EC 5.1.3.28). Catalysed by UDP-N-acetyl-L-fucosamine synthase: UC34_23485.

GDP-DDmanHep biosynthesis, sedoheptulose-7P => GDP-DDmanHep (module M01028, partly present):
1. Sedoheptulose 7-phosphate <=> D-glycero-alpha-D-manno-Heptose 7-phosphate (R09769, EC 5.3.1.28). Catalysed by D-sedoheptulose 7-phosphate isomerase: UC34_23635.
